MAGs_co_5657 (ParkinsonLab/ChickenGIT_modeling): Bifidobacterium shunt
Organism: an organism or community that the file does not name
28 reactions and 10 genes.

- D-Glucose + ATP → ADP + H+ + D-glucose-6-phosphate in the cytosol. ATP:D-glucose 6-phosphotransferase (EC 2.7.1.1, 2.7.1.2), no gene assigned. KEGG R00299; MetaNetX MNXR100612.
- D-glucose-6-phosphate ⇌ D-fructose-6-phosphate in the cytosol. D-glucose-6-phosphate aldose-ketose-isomerase (EC 5.3.1.9), encoded by MAGs_co_5657_fna3_110537_108996. KEGG R00771; MetaNetX MNXR106678.
- D-fructose-6-phosphate + Glyceraldehyde3-phosphate ⇌ D-Xylulose5-phosphate + D-Erythrose4-phosphate in the cytosol. D-Fructose 6-phosphate:D-glyceraldehyde-3-phosphate glycolaldehyde transferase (EC 2.2.1.1), encoded by MAGs_co_5657_fna2_137577_135649. KEGG R01067; MetaNetX MNXR106812.
- D-Ribulose5-phosphate ⇌ D-Xylulose5-phosphate in the cytosol. D-Ribulose-5-phosphate 3-epimerase (EC 5.1.3.1), encoded by MAGs_co_5657_fna6_108329_107688. KEGG R01529; MetaNetX MNXR104083.
- Glyceraldehyde3-phosphate + Sedoheptulose7-phosphate ⇌ ribose-5-phosphate + D-Xylulose5-phosphate in the cytosol. Sedoheptulose-7-phosphate:D-glyceraldehyde-3-phosphate glycolaldehyde transferase (EC 2.2.1.1), encoded by MAGs_co_5657_fna2_137577_135649. MetaNetX MNXR107105.
- ribose-5-phosphate ⇌ D-Ribulose5-phosphate in the cytosol. D-ribose-5-phosphate aldose-ketose-isomerase (EC 5.3.1.6), no gene assigned. MetaNetX MNXR106809.
- alpha-D-Ribose 5-phosphate ⇌ D-Ribulose5-phosphate in the cytosol. D-ribose-5-phosphate aldose-ketose-isomerase (EC 5.3.1.6), no gene assigned.
- ribose-5-phosphate + Aminofructose 6-phosphate ⇌ Sedoheptulose7-phosphate + Iminoerythrose 4-phosphate in the cytosol. sedoheptulose-7-phosphate:D-glyceraldehyde-3-phosphate glycolaldehydetransferase (EC 2.2.1.1), encoded by MAGs_co_5657_fna2_137577_135649. MetaNetX MNXR110376.
- Sedoheptulose7-phosphate + TPP ⇌ ribose-5-phosphate + 2-(1,2-Dihydroxyethyl)-TPP in the cytosol. D-Sedoheptulose-7-phosphate:thiamin diphosphate glycolaldehydetransferase (EC 2.2.1.1), encoded by MAGs_co_5657_fna2_137577_135649. MetaNetX MNXR110600.
- D-Xylulose5-phosphate + TPP ⇌ Glyceraldehyde3-phosphate + 2-(1,2-Dihydroxyethyl)-TPP in the cytosol. D-xylulose-5-phosphate:thiamin diphosphate glycolaldehydetransferase (EC 2.2.1.1), encoded by MAGs_co_5657_fna2_137577_135649. KEGG R06861; MetaNetX MNXR110598.
- Phosphate + NAD + Glyceraldehyde3-phosphate ⇌ H+ + NADH + 1,3-Bisphospho-D-glycerate in the cytosol. D-Glyceraldehyde-3-phosphate:NAD+ oxidoreductase(phosphorylating) (EC 1.2.1.12), encoded by MAGs_co_5657_fna2_76912_75923. KEGG R01061; MetaNetX MNXR100040.
- ATP + 3-Phosphoglycerate ⇌ ADP + 1,3-Bisphospho-D-glycerate in the cytosol. ATP:3-phospho-D-glycerate 1-phosphotransferase (EC 2.7.2.3), encoded by MAGs_co_5657_fna2_75806_74610. KEGG R01512; MetaNetX MNXR102538.
- Glyceraldehyde3-phosphate + Sedoheptulose7-phosphate ⇌ D-Xylulose5-phosphate + alpha-D-Ribose 5-phosphate in the cytosol. Sedoheptulose-7-phosphate:D-glyceraldehyde-3-phosphate glycolaldehyde transferase (EC 2.2.1.1), encoded by MAGs_co_5657_fna2_137577_135649.
- Glyceraldehyde3-phosphate + 6-O-phosphonato-beta-D-fructofuranose ⇌ D-Xylulose5-phosphate + D-Erythrose4-phosphate in the cytosol. beta-D-Fructose 6-phosphate:D-glyceraldehyde-3-phosphate glycolaldehyde transferase (EC 2.2.1.1), encoded by MAGs_co_5657_fna2_137577_135649.
- Aminofructose 6-phosphate + alpha-D-Ribose 5-phosphate ⇌ Sedoheptulose7-phosphate + Iminoerythrose 4-phosphate in the cytosol. sedoheptulose-7-phosphate:D-glyceraldehyde-3-phosphate glycolaldehydetransferase (EC 2.2.1.1), encoded by MAGs_co_5657_fna2_137577_135649.
- Sedoheptulose7-phosphate + TPP ⇌ 2-(1,2-Dihydroxyethyl)-TPP + alpha-D-Ribose 5-phosphate in the cytosol. D-Sedoheptulose-7-phosphate:thiamin diphosphate glycolaldehydetransferase (EC 2.2.1.1), encoded by MAGs_co_5657_fna2_137577_135649.
- beta-D-Glucose 6-phosphate ⇌ D-fructose-6-phosphate in the cytosol. beta-D-Glucose 6-phosphate ketol-isomerase (EC 5.3.1.9), encoded by MAGs_co_5657_fna3_110537_108996.
- D-glucose-6-phosphate ⇌ beta-D-Glucose 6-phosphate in the cytosol. alpha-D-Glucose 6-phosphate ketol-isomerase (EC 5.3.1.9), encoded by MAGs_co_5657_fna3_110537_108996.
- ATP + Acetate ⇌ ADP + Acetylphosphate in the cytosol. ATP:acetate phosphotransferase (EC 2.7.2.1), encoded by MAGs_co_5657_fna1_258903_257734 or MAGs_co_5657_fna5_96121_97293. KEGG R00315; MetaNetX MNXR95269.
- 2-Phospho-D-glycerate ⇌ H2O + Phosphoenolpyruvate in the cytosol. 2-phospho-D-glycerate hydro-lyase (phosphoenolpyruvate-forming) (EC 4.2.1.11), encoded by MAGs_co_5657_fna1_125527_126801. KEGG R00658; MetaNetX MNXR97932.
- NAD + L-Lactate ⇌ H+ + Pyruvate + NADH in the cytosol. (S)-Lactate:NAD+ oxidoreductase (EC 1.1.1.27), encoded by MAGs_co_5657_fna12_3828_2902. KEGG R00703; MetaNetX MNXR101040.
- 2-Phospho-D-glycerate ⇌ 3-Phosphoglycerate in the cytosol. 2-Phospho-D-glycerate 2,3-phosphomutase (EC 5.4.2.12), encoded by MAGs_co_5657_fna1_81863_83380. KEGG R01518; MetaNetX MNXR102547.
- ATP + beta-D-Glucose → ADP + H+ + beta-D-Glucose 6-phosphate in the cytosol. ATP:beta-D-glucose 6-phosphotransferase (EC 2.7.1.1, 2.7.1.2), no gene assigned. KEGG R01600; MetaNetX MNXR107081.
- NAD + 3-Mercaptolactate ⇌ H+ + NADH + Mercaptopyruvate in the cytosol. 3-Mercaptolactate:NAD+ oxidoreductase (EC 1.1.1.27), encoded by MAGs_co_5657_fna12_3828_2902. KEGG R03104; MetaNetX MNXR107949.
- 3-Phospho-D-erythronate ⇌ H2O + Phosphoenol-4-deoxy-3-tetrulosonate in the cytosol. 3-Phospho-D-erythronate hydro-lyase (EC 4.2.1.11), encoded by MAGs_co_5657_fna1_125527_126801. KEGG R04206; MetaNetX MNXR108733.
- ATP + ALPHA-D-GLUCOSE → ADP + H+ + 6-O-phosphonato-alpha-D-glucopyranose in the cytosol. ATP:alpha-D-glucose 6-phosphotransferase (EC 2.7.1.1, 2.7.1.2), no gene assigned.
- 6-O-phosphonato-alpha-D-glucopyranose ⇌ 6-O-phosphonato-beta-D-fructofuranose in the cytosol. alpha-D-Glucose 6-phosphate ketol-isomerase (EC 5.3.1.9), encoded by MAGs_co_5657_fna3_110537_108996.
- L-ribulose-5-phosphate ⇌ L-Xylulose 5-phosphate in the cytosol. Ribulose Phosphate 3 Epimerase (EC 5.1.3.1), encoded by MAGs_co_5657_fna6_108329_107688.

Genes: MAGs_co_5657_fna1_258903_257734, MAGs_co_5657_fna5_96121_97293, MAGs_co_5657_fna1_125527_126801, MAGs_co_5657_fna12_3828_2902, MAGs_co_5657_fna3_110537_108996, MAGs_co_5657_fna2_76912_75923, MAGs_co_5657_fna2_137577_135649, MAGs_co_5657_fna2_75806_74610, MAGs_co_5657_fna1_81863_83380, MAGs_co_5657_fna6_108329_107688